Pyruvate metabolism in an organism or community that the file does not name
Subsystem of SRR9205638.asm1 (Gibbons-Lab/2021_microbiome_course_data), a genome-scale metabolic model of an organism or community that the file does not name. It holds 21 reactions and 24 genes.
The model file names no subsystems; reactions are grouped by the subsystem or pathway that their identifiers have in BiGG, VMH, KEGG or MetaCyc, so a group may be only a fragment of its pathway.

1. AADb
   Acetate + ATP <=> Acetyl-adenylate + Diphosphate  (cytosol)
   Genes: k141_2_140

2. AADa
   Acetyl-adenylate + Coenzyme A <=> Acetyl-CoA + AMP  (cytosol)
   Genes: k141_2_140

3. Acetaldehyde dehydrogenase (acetylating) (ACALD), EC 1.2.1.10
   Acetaldehyde + Coenzyme A + Nicotinamide adenine dinucleotide <=> Acetyl-CoA + H+ + Nicotinamide adenine dinucleotide - reduced  (cytosol)
   Genes: k141_19_212 or k141_2_54

4. Phosphotransacetylase (PTAr), EC 2.3.1.8
   Acetyl-CoA + Phosphate <=> Acetyl phosphate + Coenzyme A  (cytosol)
   Genes: k141_17_45 or k141_20_60

5. Acetate kinase (ACKr), EC 2.7.2.1, 2.7.2.15
   Acetate + ATP <=> Acetyl phosphate + ADP  (cytosol)
   Genes: k141_20_61 or k141_30_37

6. Succinyl-CoA:acetate CoA transferase (SUCOAACTr), EC 2.8.3.18
   Acetate + Succinyl-CoA <=> Acetyl-CoA + Succinate  (cytosol)
   Genes: k141_61_408

7. Acetyl-CoA synthetase (ACS), EC 6.2.1.1
   Acetate + ATP + Coenzyme A => Acetyl-CoA + AMP + Diphosphate  (cytosol)
   Genes: k141_2_140

8. Alcohol dehydrogenase (L-lactaldehyde) (ALCD22_L), EC 1.1.1.21, 1.1.1.6, 1.1.1.78
   L-Lactaldehyde + Nicotinamide adenine dinucleotide <=> H+ + Methylglyoxal + Nicotinamide adenine dinucleotide - reduced  (cytosol)

9. MLG
   Reduced glutathione + H+ + Methylglyoxal => S-lactoyl-glutathione  (cytosol)
   Genes: k141_53_57 or k141_64_6

10. SLGH
   H2O + S-lactoyl-glutathione => Reduced glutathione + 2 H+ + D-Lactate  (cytosol)
   Genes: k141_19_262

11. D-Lactaldehyde NAD+ oxidoreductase (glutathione-formylating) (LALDO)
   Reduced glutathione + D-Lactaldehyde + Nicotinamide adenine dinucleotide <=> H+ + (R)-S-Lactoylglutathione + Nicotinamide adenine dinucleotide - reduced  (cytosol)

12. D-lactate dehydrogenase (LDH_D), EC 1.1.1.28
   D-Lactate + Nicotinamide adenine dinucleotide <=> H+ + Nicotinamide adenine dinucleotide - reduced + Pyruvate  (cytosol)
   Genes: k141_53_116

13. D3AIBT
   D-3-Amino-isobutanoate + Pyruvate <=> 2-Methyl-3-oxopropanoate + L-Alanine  (cytosol)

14. Pyruvate formate lyase (PFL), EC 2.3.1.54
   Coenzyme A + Pyruvate => Acetyl-CoA + Formate  (cytosol)
   Genes: k141_38_17 or k141_38_18 or k141_61_90 or (k141_38_17 and k141_38_18) or (k141_38_18 and k141_61_89) or (k141_61_89 and k141_61_90)

15. Pyruvate flavodoxin oxidoreductase (PFOR), EC 1.2.7.-, 1.2.7.1
   Coenzyme A + Flavodoxin (oxidized) - obsolete + H+ + Pyruvate => Acetyl-CoA + CO2 + Flavodoxin (reduced) - obsolete  (cytosol)
   Genes: k141_20_28

16. Aldose reductase (acetol) (ALR3)
   Acetol cytosol + H+ + Nicotinamide adenine dinucleotide phosphate - reduced => (S)-Propane-1,2-diol + Nicotinamide adenine dinucleotide phosphate  (cytosol)
   Genes: k141_19_96 or k141_53_113

17. Sodium transport out via ABC system (NAabcO), EC 3.6.3.15, 3.6.3.7
   ATP [cytosol] + H2O [cytosol] + Sodium [cytosol] => ADP [cytosol] + H+ [cytosol] + Sodium [extracellular space] + Phosphate [cytosol]
   Genes: k141_19_77 or (k141_61_438 and k141_61_439)

18. Oxaloacetate decarboxylase (OAADC), EC 1.1.1.38, 1.1.1.40, 4.1.1.3
   H+ + Oxaloacetate => CO2 + Pyruvate  (cytosol)
   Genes: k141_17_45 or (k141_49_46 and k141_58_17)

19. Oxaloacetate decarboxylase sodium pump (OAADCS)
   H+ [cytosol] + 2 Sodium [cytosol] + Oxaloacetate [cytosol] => CO2 [cytosol] + 2 Sodium [periplasm] + Pyruvate [cytosol]
   Genes: k141_49_46 and k141_58_17

20. Alcohol dehydrogenase  reverse rxn  acetaldehyde   ethanol (ALCD2ir), EC 1.1.1.1, 1.1.1.71
   Acetaldehyde + H+ + Nicotinamide adenine dinucleotide - reduced <=> Ethanol + Nicotinamide adenine dinucleotide  (cytosol)
   Genes: k141_19_212

21. Alcohol dehydrogenase (ethanol) (ALCD2x), EC 1.1.1.1, 1.1.1.71
   Ethanol + Nicotinamide adenine dinucleotide <=> Acetaldehyde + H+ + Nicotinamide adenine dinucleotide - reduced  (cytosol)
   Genes: k141_19_212 or k141_2_54